# 1-Acyl-sn-glycero-3-phosphoethanolamine (N-C18:0) metabolism (SMP0677463)

Organism: Escherichia coli O6:H1 (strain CFT073 / ATCC 700928 / UPEC)
Category: Metabolite Pathway / Metabolic
Propagated by homology from SMP0653491

## Summary
The metabolism of 1-Acyl-sn-glycero-3-phosphoethanolamine compounds represents a tightly coordinated sequence of biosynthetic and degradative processes that connect lipid metabolism with central carbon pathways such as glycolysis. The pathway typically begins with the formation of glycerol 3-phosphate, generated through the NADPH-dependent reduction of dihydroxyacetone phosphate (DHAP) by glycerol-3-phosphate dehydrogenase, linking the lipid pathway to glycolytic intermediates. This glycerol 3-phosphate then serves as a foundational scaffold for phospholipid biosynthesis. In the first acylation step, glycerol-3-phosphate acyltransferase transfers an acyl group from a corresponding acyl-CoA (such as lauroyl-, myristoyl-, or palmitoyl-CoA) to the sn-1 position, producing a lysophosphatidic acid (LysoPA) species. A second acyl chain, typically unsaturated, is added at the sn-2 position by 1-acylglycerol-3-phosphate O-acyltransferase, forming a fully acylated phosphatidic acid (PA). This PA is then activated by CDP-diglyceride synthetase using cytidine triphosphate (CTP) to yield CDP-diacylglycerol (CDP-DG), a key intermediate in the biosynthesis of phospholipids. Through the action of phosphatidylserine synthase, L-serine is incorporated to form phosphatidylserine (PS), which is subsequently decarboxylated by phosphatidylserine decarboxylase to produce phosphatidylethanolamine (PE). This PE can then undergo N-acylation of its ethanolamine headgroup, catalyzed by phospholipase A1, which transfers an additional acyl group (often saturated) from an acyl-CoA to form 1-Acyl-sn-glycero-3-phosphoethanolamine (N-acyl-PE). At this point, the N-acyl-PE molecule may function as a membrane-associated signaling or structural lipid. However, it can also be routed back into central metabolism. Glycerophosphoryl diester phosphodiesterase hydrolyzes the compound to yield 1-acyl-sn-glycerol 3-phosphate, ethanolamine, and a proton. The liberated ethanolamine is further catabolized by ethanolamine ammonia-lyase, which converts it into acetaldehyde and ammonia. Acetaldehyde is then oxidized by acetaldehyde dehydrogenase in the presence of NAD⁺ and Coenzyme A to form acetyl-CoA, a core metabolic intermediate that feeds directly into the TCA cycle or glycolysis via the acetyl-CoA.

## References
PMID 8041620, PMID 9278503, PMID 16738553, PMID 10074094, PMID 6251087, PMID 6997313, PMID 1557036, PMID 2995358, PMID 2002065, PMID 9205837, PMID 3042771, PMID 7610040, PMID 1851953, PMID 2829735, PMID 9098055